AGORA2 Streptococcus pneumoniae GA18068: Vitamin B2 metabolism
Organism: Streptococcus pneumoniae GA18068
11 reactions and 9 genes.

reaction | equation | compartment | EC | gene rule | PMID
DB4PS: 3,4-Dihydroxy-2-butanone-4-phosphate synthase | D-ribulose 5-phosphate(2-) -> 3,4-dihydroxy-2-butanone 4-phosphate + Formate + H+ | cytosol | 4.1.99.12 | 760794.3.170_6.peg | -
RBFSa: riboflavin synthase | 4-(1-D-Ribitylamino)-5-aminouracil + 3,4-dihydroxy-2-butanone 4-phosphate -> 6,7-Dimethyl-8-(1-D-ribityl)lumazine + 2 H2O + phosphate | cytosol | 2.5.1.9 | 760794.3.169_8.peg | -
RBFSb: riboflavin synthase | 2 6,7-Dimethyl-8-(1-D-ribityl)lumazine -> 4-(1-D-Ribitylamino)-5-aminouracil + Riboflavin | cytosol | 2.5.1.9 | 760794.3.171_10.peg | -
RBFK: Riboflavin Kinase | ATP + Riboflavin -> ADP + FMN + H+ | cytosol | 2.7.1.26 | 760794.3.1118_19_17.peg | -
FMNAT: FMN Adenylyltransferase | ATP + FMN + H+ -> FAD + Diphosphate | cytosol | 2.7.7.2 | 760794.3.1118_19_17.peg | -
DHPPDA2: diaminohydroxyphosphoribosylaminopryrimidine deaminase (25drapp) | 2,5-Diamino-6-(ribosylamino)-4-(3H)-pyrimidinone 5-phosphate + H2O + H+ -> 5-Amino-6-(5-phosphoribosylamino)uracil + Ammonium | cytosol | 3.5.4.26 | 760794.3.172_2_5.peg | -
APRAUR: 5-amino-6-(5-phosphoribosylamino)uracil reductase | 5-Amino-6-(5-phosphoribosylamino)uracil + H+ + NADPH -> 5-Amino-6-(5-phosphoribitylamino)uracil + NADP+ | cytosol | 1.1.1.193 | 760794.3.172_2_5.peg | -
FERO: Ferroxidase | 4 Fe2+ + 4 H+ + O2 -> 4 Fe3+ + 2 H2O | cytosol | 1.16.3.1 | CN40_RS10640 | -
GTPCII: GTP cyclohydrolase II | GTP + 3 H2O -> 2,5-Diamino-6-hydroxy-4-(5-phosphoribosylamino)-pyrimidine + Formate + 2 H+ + Diphosphate | cytosol | 3.5.4.25 | 760794.3.170_6.peg | -
DHPPDA: diaminohydroxyphosphoribosylaminopyrimidine deaminase | 2,5-Diamino-6-hydroxy-4-(5-phosphoribosylamino)-pyrimidine + H2O + H+ -> 5-Amino-6-(5-phosphoribosylamino)uracil + Ammonium | cytosol | 3.5.4.26 | CN40_RS04030 and CN40_RS04030 | -
GTPDPK: GTP diphosphokinase | ATP + GTP -> AMP + Guanosine 3-diphosphate 5-triphosphate + H+ | cytosol | 2.7.6.5 | CN40_RS10920 or CN40_RS08410 | -